One subsystem of Lahtvee2016 - Automatically generated model for S. cerevisiae - osmo600_1 (BioModels MODEL1511100015), a genome-scale metabolic model of Saccharomyces cerevisiae: 49 reactions.

- 2 acetyl-CoA ⇌ CoA + acetoacetyl-CoA in the cytosol. Acetyl-CoA acetyltransferase (EC 2.3.1.9), no gene assigned.
- ATP + lauric acid + CoA → AMP + lauroyl-CoA + diphosphate in the cytosol. Long-chain-fatty-acid--CoA ligase 1 (EC 6.2.1.3), no gene assigned.
- malonyl-CoA + lauroyl-CoA → CoA + CO2 + 3-keto-C14-CoA in the cytosol. Elongation of fatty acids protein 1, no gene assigned.
- NADPH + 3-keto-C14-CoA → NADP(+) + 3-hydroxy-C14-CoA in the cytosol. Microsomal beta-keto-reductase (EC 1.-.-.-), no gene assigned.
- 3-hydroxy-C14-CoA → H2O + trans-2-C14-CoA in the cytosol. Model-specific reaction, involved in the elongation of fatty acids, no gene assigned.
- NADPH + trans-2-C14-CoA → NADP(+) + myristoyl-CoA in the cytosol. Enoyl reductase TSC13 (EC 1.3.1.38), no gene assigned.
- malonyl-CoA + myristoyl-CoA → CoA + CO2 + 3-keto-C16-CoA in the cytosol. Elongation of fatty acids protein 1, no gene assigned.
- NADPH + 3-keto-C16-CoA → NADP(+) + 3-hydroxy-C16-CoA in the cytosol. Microsomal beta-keto-reductase (EC 1.-.-.-), no gene assigned.
- 3-hydroxy-C16-CoA → H2O + trans-2-C16-CoA in the cytosol. Model-specific reaction, involved in the elongation of fatty acids, no gene assigned.
- NADPH + trans-2-C16-CoA → NADP(+) + palmitoyl-CoA in the cytosol. Enoyl reductase TSC13 (EC 1.3.1.38), no gene assigned.
- malonyl-CoA + palmitoyl-CoA → CoA + CO2 + 3-keto-C18-CoA in the cytosol. Elongation of fatty acids protein 2, no gene assigned.
- NADPH + 3-keto-C18-CoA → NADP(+) + 3-hydroxy-C18-CoA in the cytosol. Microsomal beta-keto-reductase (EC 1.-.-.-), no gene assigned.
- 3-hydroxy-C18-CoA → H2O + trans-2-C18-CoA in the cytosol. Model-specific reaction, involved in the elongation of fatty acids, no gene assigned.
- NADPH + trans-2-C18-CoA → NADP(+) + octadecanoyl-CoA in the cytosol. Enoyl reductase TSC13 (EC 1.3.1.38), no gene assigned.
- malonyl-CoA + octadecanoyl-CoA → CoA + CO2 + 3-keto-C20-CoA in the cytosol. Elongation of fatty acids protein 2, no gene assigned.
- NADPH + 3-keto-C20-CoA → NADP(+) + 3-hydroxy-C20-CoA in the cytosol. Microsomal beta-keto-reductase (EC 1.-.-.-), no gene assigned.
- 3-hydroxy-C20-CoA → H2O + trans-2-C20-CoA in the cytosol. Model-specific reaction, involved in the elongation of fatty acids, no gene assigned.
- NADPH + trans-2-C20-CoA → NADP(+) + C20-CoA in the cytosol. Enoyl reductase TSC13 (EC 1.3.1.38), no gene assigned.
- malonyl-CoA + C20-CoA → CoA + CO2 + 3-keto-C22-CoA in the cytosol. Elongation of fatty acids protein 2, no gene assigned.
- NADPH + 3-keto-C22-CoA → NADP(+) + 3-hydroxy-C22-CoA in the cytosol. Microsomal beta-keto-reductase (EC 1.-.-.-), no gene assigned.
- 3-hydroxy-C22-CoA → H2O + trans-2-C22-CoA in the cytosol. Model-specific reaction, involved in the elongation of fatty acids, no gene assigned.
- NADPH + trans-2-C22-CoA → NADP(+) + C22-CoA in the cytosol. Enoyl reductase TSC13 (EC 1.3.1.38), no gene assigned.
- malonyl-CoA + C22-CoA → CoA + CO2 + 3-keto-C24-CoA in the cytosol. Elongation of fatty acids protein 2, no gene assigned.
- NADPH + 3-keto-C24-CoA → NADP(+) + 3-hydroxy-C24-CoA in the cytosol. Microsomal beta-keto-reductase (EC 1.-.-.-), no gene assigned.
- 3-hydroxy-C24-CoA → H2O + trans-2-C24-CoA in the cytosol. Model-specific reaction, involved in the elongation of fatty acids, no gene assigned.
- NADPH + trans-2-C24-CoA → NADP(+) + C24-CoA in the cytosol. Enoyl reductase TSC13 (EC 1.3.1.38), no gene assigned.
- malonyl-CoA + C24-CoA → CoA + CO2 + 3-keto-C26-CoA in the cytosol. Elongation of fatty acids protein 2, no gene assigned.
- NADPH + 3-keto-C26-CoA → NADP(+) + 3-hydroxy-C26-CoA in the cytosol. Microsomal beta-keto-reductase (EC 1.-.-.-), no gene assigned.
- 3-hydroxy-C26-CoA → H2O + trans-2-C26-CoA in the cytosol. Model-specific reaction, involved in the elongation of fatty acids, no gene assigned.
- NADPH + trans-2-C26-CoA → NADP(+) + C26-CoA in the cytosol. Enoyl reductase TSC13 (EC 1.3.1.38), no gene assigned.
- octadecanoyl-CoA + 0.5 O2 → H2O + octadecanoyl-9-ene-CoA in the cytosol. Acyl-CoA desaturase 1 (EC 1.14.19.1), no gene assigned.
- 0.00829 decanoyl-CoA + 0.00828 lauroyl-CoA + 0.0192 myristoyl-CoA + 0.154 palmitoyl-CoA + 0.0375 octadecanoyl-CoA + 0.00573 tetradecanoyl-9-ene-CoA + 0.605 hexadecanoyl-9-ene-CoA + 0.162 octadecanoyl-9-ene-CoA → acyl CoAs in the cytosol. Model-specific reaction, pools acyl-CoAs, no gene assigned.
- palmitoyl-CoA + 0.5 O2 → H2O + hexadecanoyl-9-ene-CoA in the cytosol. Acyl-CoA desaturase 1 (EC 1.14.19.1), no gene assigned.
- myristoyl-CoA + 0.5 O2 → H2O + tetradecanoyl-9-ene-CoA in the cytosol. Acyl-CoA desaturase 1 (EC 1.14.19.1), no gene assigned.
- ATP + myristic acid + CoA → AMP + myristoyl-CoA + diphosphate in the cytosol. Long-chain-fatty-acid--CoA ligase 1 (EC 6.2.1.3), no gene assigned.
- ATP + palmitic acid + CoA → AMP + palmitoyl-CoA + diphosphate in the cytosol. Long-chain-fatty-acid--CoA ligase 1 (EC 6.2.1.3), no gene assigned.
- ATP + stearic acid + CoA → AMP + octadecanoyl-CoA + diphosphate in the cytosol. Long-chain-fatty-acid--CoA ligase 3 (EC 6.2.1.3), no gene assigned.
- ATP + CoA + hexadecanoyl-9-ene acid → AMP + diphosphate + hexadecanoyl-9-ene-CoA in the cytosol. Long-chain-fatty-acid--CoA ligase 4 (EC 6.2.1.3), no gene assigned.
- ATP + oleic acid + CoA → AMP + diphosphate + octadecanoyl-9-ene-CoA in the cytosol. Long-chain-fatty-acid--CoA ligase 4 (EC 6.2.1.3), no gene assigned.
- ATP + CoA + tetradecanoyl-9-ene acid → AMP + diphosphate + tetradecanoyl-9-ene-CoA in the cytosol. Long-chain-fatty-acid--CoA ligase 4 (EC 6.2.1.3), no gene assigned.
- acetyl-CoA + carnitinium → CoA + O-acetylcarnitine in the cytosol. Carnitine acetyltransferase (EC 2.3.1.-), no gene assigned.
- NADPH [mitochondria] + trans-but-2-enoyl-[acp] [mitochondria] ⇌ NADP(+) [mitochondria] + butyryl-[acp] [cytosol]. Enoyl-[acyl-carrier protein] reductase [NADPH, B-specific], mitochondrial (EC 1.3.1.10), no gene assigned.
- NADPH + trans-hex-2-enoyl-[acp] ⇌ NADP(+) + hexanoyl-[acp] in the mitochondria. Enoyl-[acyl-carrier protein] reductase [NADPH, B-specific], mitochondrial (EC 1.3.1.10), no gene assigned.
- NADPH + trans-oct-2-enoyl-[acp] ⇌ NADP(+) + octanoyl-[acp] in the mitochondria. Enoyl-[acyl-carrier protein] reductase [NADPH, B-specific], mitochondrial (EC 1.3.1.10), no gene assigned.
- NADPH + trans-dec-2-enoyl-[acp] ⇌ NADP(+) + decanoyl-[acp] in the mitochondria. Enoyl-[acyl-carrier protein] reductase [NADPH, B-specific], mitochondrial (EC 1.3.1.10), no gene assigned.
- NADPH + trans-dodec-2-enoyl-[acp] ⇌ NADP(+) + dodecanoyl-[acp] in the mitochondria. Enoyl-[acyl-carrier protein] reductase [NADPH, B-specific], mitochondrial (EC 1.3.1.10), no gene assigned.
- NADPH + trans-tetradec-2-enoyl-[acp] ⇌ NADP(+) + tetradecanoyl-[acp] in the mitochondria. Enoyl-[acyl-carrier protein] reductase [NADPH, B-specific], mitochondrial (EC 1.3.1.10), no gene assigned.
- NADPH + trans-hexadec-2-enoyl-[acp] ⇌ NADP(+) + hexadecanoyl-[acp] in the mitochondria. Enoyl-[acyl-carrier protein] reductase [NADPH, B-specific], mitochondrial (EC 1.3.1.10), no gene assigned.
- NADPH + trans-octadec-2-enoyl-[acp] ⇌ NADP(+) + stearoyl-[acp] in the mitochondria. Enoyl-[acyl-carrier protein] reductase [NADPH, B-specific], mitochondrial (EC 1.3.1.10), no gene assigned.

Subsystem: Fatty acid biosynthesis